One subsystem of tarmodel3 (hongzhonglu/AlphaGEM), a genome-scale metabolic model of an organism or community that the file does not name: 17 reactions and 11 genes.

- GDP-alpha-D-mannose [cytosol] + GMP [Golgi apparatus] => GDP-alpha-D-mannose [Golgi apparatus] + GMP [cytosol]. GDP-mannose antiport, encoded by Q5A477. PMID 9395539. MetaNetX MNXR100090.
- GDP-alpha-D-mannose [cytosol] <=> GDP-alpha-D-mannose [Golgi apparatus]. GDP-alpha-D-mannose transport, encoded by Q5A477. MetaNetX MNXR131177.
- UDP-D-galactose [cytosol] => UDP-D-galactose [Golgi apparatus]. UDPgalactose transport, encoded by A0A1D8PML3 or Q5ADN8. PMID 11284009. MetaNetX MNXR105061.
- GDP [Golgi apparatus] <=> GDP [cytosol]. GDP transport, no gene assigned. MetaNetX MNXR100096.
- H+ [cytosol] <=> H+ [Golgi apparatus]. H+ diffusion, no gene assigned. MetaNetX MNXR100765.
- H2O [cytosol] <=> H2O [Golgi apparatus]. water diffusion, no gene assigned. MetaNetX MNXR98641.
- ceramide backbone [Golgi apparatus] => ceramide backbone [cytosol]. ceramide transport, no gene assigned. pseudo-reaction part of the SLIMEr formalism (PR #112); units in mg/gDWh
- inositol phosphomannosylinositol phosphoceramide backbone [Golgi apparatus] => inositol phosphomannosylinositol phosphoceramide backbone [cytosol]. inositol phosphomannosylinositol phosphoceramide transport, no gene assigned. pseudo-reaction part of the SLIMEr formalism (PR #112); units in mg/gDWh
- inositol-P-ceramide backbone [Golgi apparatus] => inositol-P-ceramide backbone [cytosol]. inositol-P-ceramide transport, no gene assigned. pseudo-reaction part of the SLIMEr formalism (PR #112); units in mg/gDWh
- mannosylinositol phosphorylceramide backbone [Golgi apparatus] => mannosylinositol phosphorylceramide backbone [cytosol]. mannosylinositol phosphorylceramide transport, no gene assigned. pseudo-reaction part of the SLIMEr formalism (PR #112); units in mg/gDWh
- H2O [Golgi apparatus] + Ca(2+) [cytosol] + ATP [Golgi apparatus] => H+ [Golgi apparatus] + phosphate [Golgi apparatus] + Ca(2+) [Golgi apparatus] + ADP [Golgi apparatus]. Calcium-transporting ATPase 2 (EC 3.6.3.8) (Golgi Ca(2+)-ATPase), encoded by A0A1D8PS08 or Q5ABA1 or A0A1D8PQK6. added after new annotation (PR #142)
- chloride [Golgi apparatus] <=> chloride [cytosol]. Anion/proton exchange transporter GEF1 (CLC protein GEF1) (ClC-A) (ClC-Y1) (Voltage-gated chloride channel) [Cleaved into: GEF1 N-terminal; GEF1 C-terminal], encoded by A0A1D8PQF0 or A0A1D8PS75 or A0A1D8PJZ9. added after new annotation (PR #142)
- ATP [cytosol] + H2O [cytosol] + Cu2(+) [cytosol] => ADP [cytosol] + H+ [cytosol] + phosphate [cytosol] + Cu2(+) [Golgi apparatus]. Copper-transporting ATPase (EC 3.6.3.54) (Cu(2+)-ATPase), encoded by Q5AG51 or A0A1D8PEI4. added after new annotation (PR #142)
- phosphate [cytosol] <=> phosphate [Golgi apparatus]. phosphate transport, no gene assigned. MetaNetX MNXR102871. added after Gapfilling (PR #185); rhea:32823; unknown transporter
- UDP [cytosol] <=> UDP [Golgi apparatus]. UDP transport, no gene assigned. MetaNetX MNXR105076. added after Gapfilling (PR #185); unknown transporter
- UMP [cytosol] <=> UMP [Golgi apparatus]. UMP transport, no gene assigned. MetaNetX MNXR105127. added after Gapfilling (PR #185); rhea:27926; unknown transporter
- UDP-N-acetyl-alpha-D-glucosamine [cytosol] <=> UDP-N-acetyl-alpha-D-glucosamine [Golgi apparatus]. UDP-N-acetyl-alpha-D-glucosamine transport, no gene assigned. MetaNetX MNXR105021. added after Gapfilling (PR #185); seed:rxn09342; unknown transporter

Genes: Q5A477, A0A1D8PML3, Q5ADN8, A0A1D8PS08, Q5ABA1, A0A1D8PQK6, A0A1D8PQF0, A0A1D8PS75, A0A1D8PJZ9, Q5AG51, A0A1D8PEI4

Subsystem: Transport [c, g]